A KEGG organism pathway
Organism: Thermococcus aciditolerans (Prokaryotes > Archaea > Methanobacteriota > Thermococcus)
Genes are placed on KEGG's reference pathway by orthology. The organism may not use every step.

Reaction sequence 1:
(1) D-Glucose 1-phosphate => dTDP-glucose. dTTP + D-Glucose 1-phosphate <=> Diphosphate + dTDP-glucose (R02328, EC 2.7.7.24). Catalysed by glucose-1-phosphate thymidylyltransferase: FPV09_07585, FPV09_07675; UDP-N-acetylglucosamine diphosphorylase / glucose-1-phosphate thymidylyltransferase / UDP-N-acetylgalactosamine diphosphorylase / glucosamine-1-phosphate N-acetyltransferase / galactosamine-1-phosphate N-acetyltransferase: FPV09_04390.
(2) dTDP-glucose => dTDP-4-oxo-6-deoxy-D-glucose. dTDP-glucose <=> dTDP-4-oxo-6-deoxy-D-glucose + H2O (R06513, EC 4.2.1.46). Catalysed by dTDP-glucose 4,6-dehydratase: rfbB (FPV09_07590).
(3) dTDP-4-oxo-6-deoxy-D-glucose <=> dTDP-4-dehydro-beta-L-rhamnose (R06514, EC 5.1.3.13). Catalysed by dTDP-4-dehydrorhamnose 3,5-epimerase: rfbC (FPV09_07605).
(4) dTDP-4-dehydro-beta-L-rhamnose => dTDP-L-rhamnose. dTDP-L-rhamnose + NADP+ <=> dTDP-4-dehydro-beta-L-rhamnose + NADPH + H+ (R02777, EC 1.1.1.133). Catalysed by dTDP-4-dehydrorhamnose reductase: rfbD (FPV09_07610).

Reaction sequence 2:
(1) D-Fructose 6-phosphate => D-Glucosamine 6-phosphate. L-Glutamine + D-Fructose 6-phosphate <=> L-Glutamate + D-Glucosamine 6-phosphate (R00768, EC 2.6.1.16). Catalysed by glutamine---fructose-6-phosphate transaminase (isomerizing): glmS (FPV09_01115).
(2) D-Glucosamine 6-phosphate => alpha-D-Glucosamine 1-phosphate. alpha-D-Glucosamine 1-phosphate <=> D-Glucosamine 6-phosphate (R02060, EC 5.4.2.10). Catalysed by phosphoglucosamine mutase: FPV09_09960.
(3) alpha-D-Glucosamine 1-phosphate => N-Acetyl-alpha-D-glucosamine 1-phosphate. Acetyl-CoA + alpha-D-Glucosamine 1-phosphate <=> CoA + N-Acetyl-alpha-D-glucosamine 1-phosphate (R05332, EC 2.3.1.157). Catalysed by UDP-N-acetylglucosamine diphosphorylase / glucose-1-phosphate thymidylyltransferase / UDP-N-acetylgalactosamine diphosphorylase / glucosamine-1-phosphate N-acetyltransferase / galactosamine-1-phosphate N-acetyltransferase: FPV09_04390.
(4) N-Acetyl-alpha-D-glucosamine 1-phosphate => UDP-N-acetyl-alpha-D-glucosamine. UTP + N-Acetyl-alpha-D-glucosamine 1-phosphate <=> Diphosphate + UDP-N-acetyl-alpha-D-glucosamine (R00416, EC 2.7.7.23). Catalysed by UDP-N-acetylglucosamine diphosphorylase / glucose-1-phosphate thymidylyltransferase / UDP-N-acetylgalactosamine diphosphorylase / glucosamine-1-phosphate N-acetyltransferase / galactosamine-1-phosphate N-acetyltransferase: FPV09_04390.

Reaction sequence 3:
(1) D-Fructose 6-phosphate <=> D-Mannose 6-phosphate. D-Mannose 6-phosphate <=> D-Fructose 6-phosphate (R00772, EC 5.3.1.8). Catalysed by mannose-1-phosphate guanylyltransferase / mannose-6-phosphate isomerase: FPV09_05315.
(2) D-Mannose 6-phosphate <=> D-Mannose 1-phosphate (R01818, EC 5.4.2.8). Catalysed by phosphomannomutase / phosphoglucomutase: glmM (FPV09_05305).
(3) D-Mannose 1-phosphate => GDP-mannose. GTP + D-Mannose 1-phosphate <=> Diphosphate + GDP-mannose (R00885, EC 2.7.7.13). Catalysed by mannose-1-phosphate guanylyltransferase: FPV09_02075, FPV09_04840; mannose-1-phosphate guanylyltransferase / mannose-6-phosphate isomerase: FPV09_05315.

Reaction sequence 4:
(1) UDP-N-acetyl-alpha-D-glucosamine <=> UDP-N-acetyl-D-mannosamine (R00420, EC 5.1.3.14). Catalysed by UDP-N-acetylglucosamine 2-epimerase (non-hydrolysing): FPV09_03585.
(2) UDP-N-acetyl-D-mannosamine => UDP-N-acetyl-D-mannosaminouronate. UDP-N-acetyl-D-mannosamine + 2 NAD+ + H2O <=> UDP-N-acetyl-D-mannosaminouronate + 2 NADH + 2 H+ (R03317, EC 1.1.1.336). Catalysed by UDP-N-acetyl-D-mannosaminuronic acid dehydrogenase: FPV09_03580.

Reaction sequence 5 (genes listed for only part of it):
(1) D-Fructose 6-phosphate => D-Glucosamine 6-phosphate. Reaction R00768 (glmS), as in step 1 of reaction sequence 2.
(2) D-Glucosamine 6-phosphate <=> D-Galactosamine 6-phosphate. Reaction R12220. No gene is listed for this step.
(3) D-Galactosamine 6-phosphate => alpha-D-Galactosamine 1-phosphate. Reaction R12221. No gene is listed for this step.
(4) alpha-D-Galactosamine 1-phosphate => N-Acetyl-alpha-D-galactosamine 1-phosphate. Acetyl-CoA + alpha-D-Galactosamine 1-phosphate <=> CoA + N-Acetyl-alpha-D-galactosamine 1-phosphate (R12242, EC 2.3.1.276). Catalysed by UDP-N-acetylglucosamine diphosphorylase / glucose-1-phosphate thymidylyltransferase / UDP-N-acetylgalactosamine diphosphorylase / glucosamine-1-phosphate N-acetyltransferase / galactosamine-1-phosphate N-acetyltransferase: FPV09_04390.
(5) N-Acetyl-alpha-D-galactosamine 1-phosphate => UDP-N-acetyl-D-galactosamine. UTP + N-Acetyl-alpha-D-galactosamine 1-phosphate <=> Diphosphate + UDP-N-acetyl-D-galactosamine (R10183, EC 2.7.7.83). Catalysed by UDP-N-acetylglucosamine diphosphorylase / glucose-1-phosphate thymidylyltransferase / UDP-N-acetylgalactosamine diphosphorylase / glucosamine-1-phosphate N-acetyltransferase / galactosamine-1-phosphate N-acetyltransferase: FPV09_04390.

Further reactions:
* alpha-D-Glucose 6-phosphate => D-Glucose 1-phosphate. D-Glucose 1-phosphate <=> alpha-D-Glucose 6-phosphate (R00959, EC 5.4.2.2). Catalysed by phosphomannomutase / phosphoglucomutase: glmM.
* alpha-D-Galactose 1-phosphate => UDP-alpha-D-galactose. UDP-glucose + alpha-D-Galactose 1-phosphate <=> D-Glucose 1-phosphate + UDP-alpha-D-galactose (R00955, EC 2.7.7.12). Catalysed by UDPglucose--hexose-1-phosphate uridylyltransferase: galT (FPV09_04045).
* UDP-glucose <=> UDP-alpha-D-galactose (R00291, EC 5.1.3.2). Catalysed by UDP-glucose 4-epimerase: FPV09_00230, FPV09_07680.

Name of this pathway: Biosynthesis of nucleotide sugars - Thermococcus aciditolerans
KEGG pathway them01250
Class: Pathway map

Modules complete in this genome:
* dTDP-L-Rha biosynthesis, Glc-1P => dTDP-L-Rha (M00793)
* UDP-GlcNAc biosynthesis, prokaryotes, Fru-6P => UDP-GlcNAc (M00909)
* UDP-ManNAcA biosynthesis, UDP-GlcNAc => UDP-ManNAcA (M01014)
* GDP-Man biosynthesis, Fru-6P => GDP-Man (M01000)
